KBase model GCF_000007485.1: Amino sugar and nucleotide sugar metabolism
Organism: Tropheryma whipplei str. Twist
7 reactions and 4 genes.
The model file names no subsystems; reactions are grouped by the subsystem or pathway that their identifiers have in BiGG, VMH, KEGG or MetaCyc, so a group may be only a fragment of its pathway.

1. UDP-N-acetylmuramate:NADP+ oxidoreductase (rxn02285_c0), EC 1.1.1.158, 1.3.1.98
   NADP + UDP-MurNAc <-> NADPH + H+ + UDP-N-acetylglucosamine enolpyruvate  (cytosol)
   Genes: TWT_RS04030

2. Phosphoenolpyruvate:UDP-N-acetyl-D-glucosamine 1-carboxyvinyl-transferase (rxn00461_c0), EC 2.5.1.7
   UDP-N-acetylglucosamine + Phosphoenolpyruvate <-> Phosphate + UDP-N-acetylglucosamine enolpyruvate  (cytosol)
   Genes: TWT_RS02895

3. Acetyl-CoA:D-glucosamine-1-phosphate N-acetyltransferase (rxn03638_c0), EC 2.3.1.157
   Acetyl-CoA + D-Glucosamine1-phosphate -> CoA + H+ + N-Acetyl-D-glucosamine1-phosphate  (cytosol)
   Genes: TWT_RS01080

4. UTP:N-acetyl-alpha-D-glucosamine-1-phosphate uridylyltransferase (rxn00293_c0), EC 2.7.7.23
   UTP + N-Acetyl-D-glucosamine1-phosphate <-> PPi + UDP-N-acetylglucosamine  (cytosol)
   Genes: TWT_RS01080

5. UDP-N-acetyl-D-glucosamine 4-epimerase (rxn00295_c0), EC 5.1.3.2, 5.1.3.7
   UDP-N-acetylglucosamine -> UDP-N-acetyl-D-galactosamine  (cytosol)

6. UDP-N-acetyl-D-glucosamine 2-epimerase (rxn00297_c0), EC 5.1.3.14
   UDP-N-acetylglucosamine -> UDP-N-acetyl-D-mannosamine  (cytosol)

7. D-Glucosamine 1-phosphate 1,6-phosphomutase (rxn01485_c0), EC 5.4.2.10
   D-Glucosamine1-phosphate <-> D-Glucosamine phosphate  (cytosol)
   Genes: TWT_RS00840

Genes: TWT_RS04030, TWT_RS02895, TWT_RS01080, TWT_RS00840